One subsystem of Model Exported from COBRA Toolbox (emilpaulitz/PCM), a genome-scale metabolic model of an organism or community that the file does not name: 180 reactions and 88 genes (part 5 of 5).

160. photosystem II, EC 1.10.3.9
   2 H2O, water [chloroplast] + 4 H+, proton [chloroplast] + 4 Photon [chloroplast] + 2 Plastoquinone-9 [chloroplast] + 0.0043989 prot_G00052 [chloroplast] + 0.00851752 prot_G00096 [chloroplast] + 0.00585607 prot_G00116 [chloroplast] + 0.00847227 prot_G00118 [chloroplast] + 0.00354605 prot_G00524 [chloroplast] + 0.00411388 prot_G00627 [chloroplast] + 0.0105954 prot_G00649 [chloroplast] + 0.00334461 prot_G00738 [chloroplast] + 0.00747528 prot_G01022 [chloroplast] + 0.0170967 prot_G01569 [chloroplast] + 0.00336358 prot_G01572 [chloroplast] + 0.0118793 prot_G01612 [chloroplast] + 0.0254697 prot_G01616 [chloroplast] + 0.0237644 prot_G01619 [chloroplast] + 0.00342562 prot_P56779 [chloroplast] + 0.00150243 prot_P56781 [chloroplast] + 0.0025454 prot_P56782 [chloroplast] + 0.00239724 prot_P56790 [chloroplast] + 0.00163125 prot_P60129 [chloroplast] + 0.00139477 prot_P61839 [chloroplast] + 0.00161446 prot_P62095 [chloroplast] + 0.00152104 prot_P62100 [chloroplast] + 0.00138054 prot_P62109 [chloroplast] + 0.00172321 prot_P62113 [chloroplast] -> O2, oxygen [chloroplast] + 4 H+, proton [thylakoidLumen] + 2 Plastoquinol-9 [chloroplast]
   Genes: ATN13_CG10080 and ATN13_CG10350 and ATN13_CG10600 and ATN13_CG10860 and ATN13_CG10870 and AtCg00070 and AtCg00080 and AtCg00220 and AtCg00300 and AtCg00550 and AtCg00560 and AtCg00570 and AtCg00580 and AtCg00690 and AtCg00700 and ATN13_1G15630 and ATN13_1G46240 and ATN13_1G60680 and ATN13_1G71250 and ATN13_2G14110 and ATN13_2G29680 and ATN13_3G30340 and ATN13_3G46510 and ATN13_4G14040

161. photosystem II, EC 1.10.3.9
   2 H2O, water [chloroplast] + 4 H+, proton [chloroplast] + 4 Photon [chloroplast] + 2 Plastoquinone-9 [chloroplast] + 0.0043989 prot_G00052 [chloroplast] + 0.00851752 prot_G00096 [chloroplast] + 0.00585607 prot_G00116 [chloroplast] + 0.00847227 prot_G00118 [chloroplast] + 0.00354605 prot_G00524 [chloroplast] + 0.00411388 prot_G00627 [chloroplast] + 0.00334461 prot_G00738 [chloroplast] + 0.00721216 prot_G01043 [chloroplast] + 0.0106338 prot_G01316 [chloroplast] + 0.0170967 prot_G01569 [chloroplast] + 0.00336358 prot_G01572 [chloroplast] + 0.0254697 prot_G01618 [chloroplast] + 0.0237644 prot_G01619 [chloroplast] + 0.0118793 prot_G01623 [chloroplast] + 0.00342562 prot_P56779 [chloroplast] + 0.00150243 prot_P56781 [chloroplast] + 0.0025454 prot_P56782 [chloroplast] + 0.00239724 prot_P56790 [chloroplast] + 0.00163125 prot_P60129 [chloroplast] + 0.00139477 prot_P61839 [chloroplast] + 0.00161446 prot_P62095 [chloroplast] + 0.00152104 prot_P62100 [chloroplast] + 0.00138054 prot_P62109 [chloroplast] + 0.00172321 prot_P62113 [chloroplast] -> O2, oxygen [chloroplast] + 4 H+, proton [thylakoidLumen] + 2 Plastoquinol-9 [chloroplast]
   Genes: ATN13_CG10020 and ATN13_CG10190 and ATN13_CG10350 and ATN13_CG10860 and ATN13_CG10870 and AtCg00070 and AtCg00080 and AtCg00220 and AtCg00300 and AtCg00550 and AtCg00560 and AtCg00570 and AtCg00580 and AtCg00690 and AtCg00700 and ATN13_1G15630 and ATN13_1G46240 and ATN13_1G60680 and ATN13_1G71250 and ATN13_2G14110 and ATN13_2G29680 and ATN13_3G30340 and ATN13_4G28240 and ATN13_5G65480

162. photosystem II, EC 1.10.3.9
   2 H2O, water [chloroplast] + 4 H+, proton [chloroplast] + 4 Photon [chloroplast] + 2 Plastoquinone-9 [chloroplast] + 0.0043989 prot_G00052 [chloroplast] + 0.00851752 prot_G00096 [chloroplast] + 0.00585607 prot_G00116 [chloroplast] + 0.00847227 prot_G00118 [chloroplast] + 0.00354605 prot_G00524 [chloroplast] + 0.00411388 prot_G00627 [chloroplast] + 0.0105954 prot_G00649 [chloroplast] + 0.00334461 prot_G00738 [chloroplast] + 0.00747528 prot_G01022 [chloroplast] + 0.0170967 prot_G01569 [chloroplast] + 0.00336358 prot_G01603 [chloroplast] + 0.0118793 prot_G01612 [chloroplast] + 0.0254697 prot_G01618 [chloroplast] + 0.0237644 prot_G01619 [chloroplast] + 0.00342562 prot_P56779 [chloroplast] + 0.00150243 prot_P56781 [chloroplast] + 0.0025454 prot_P56782 [chloroplast] + 0.00239724 prot_P56790 [chloroplast] + 0.00163125 prot_P60129 [chloroplast] + 0.00139477 prot_P61839 [chloroplast] + 0.00161446 prot_P62095 [chloroplast] + 0.00152104 prot_P62100 [chloroplast] + 0.00138054 prot_P62109 [chloroplast] + 0.00172321 prot_P62113 [chloroplast] -> O2, oxygen [chloroplast] + 4 H+, proton [thylakoidLumen] + 2 Plastoquinol-9 [chloroplast]
   Genes: ATN13_CG10190 and ATN13_CG10350 and ATN13_CG10470 and ATN13_CG10600 and ATN13_CG10870 and AtCg00070 and AtCg00080 and AtCg00220 and AtCg00300 and AtCg00550 and AtCg00560 and AtCg00570 and AtCg00580 and AtCg00690 and AtCg00700 and ATN13_1G15630 and ATN13_1G46240 and ATN13_1G60680 and ATN13_1G71250 and ATN13_2G14110 and ATN13_2G29680 and ATN13_3G30340 and ATN13_3G46510 and ATN13_4G14040

163. photosystem II, EC 1.10.3.9
   2 H2O, water [chloroplast] + 4 H+, proton [chloroplast] + 4 Photon [chloroplast] + 2 Plastoquinone-9 [chloroplast] + 0.0043989 prot_G00052 [chloroplast] + 0.00851752 prot_G00096 [chloroplast] + 0.00585607 prot_G00116 [chloroplast] + 0.00847227 prot_G00118 [chloroplast] + 0.00354605 prot_G00524 [chloroplast] + 0.00411388 prot_G00627 [chloroplast] + 0.0105954 prot_G00649 [chloroplast] + 0.00334461 prot_G00738 [chloroplast] + 0.00747528 prot_G01022 [chloroplast] + 0.0170967 prot_G01569 [chloroplast] + 0.00336358 prot_G01603 [chloroplast] + 0.0118793 prot_G01612 [chloroplast] + 0.0254697 prot_G01616 [chloroplast] + 0.0237644 prot_G01619 [chloroplast] + 0.00342562 prot_P56779 [chloroplast] + 0.00150243 prot_P56781 [chloroplast] + 0.0025454 prot_P56782 [chloroplast] + 0.00239724 prot_P56790 [chloroplast] + 0.00163125 prot_P60129 [chloroplast] + 0.00139477 prot_P61839 [chloroplast] + 0.00161446 prot_P62095 [chloroplast] + 0.00152104 prot_P62100 [chloroplast] + 0.00138054 prot_P62109 [chloroplast] + 0.00172321 prot_P62113 [chloroplast] -> O2, oxygen [chloroplast] + 4 H+, proton [thylakoidLumen] + 2 Plastoquinol-9 [chloroplast]
   Genes: ATN13_CG10080 and ATN13_CG10350 and ATN13_CG10470 and ATN13_CG10600 and ATN13_CG10870 and AtCg00070 and AtCg00080 and AtCg00220 and AtCg00300 and AtCg00550 and AtCg00560 and AtCg00570 and AtCg00580 and AtCg00690 and AtCg00700 and ATN13_1G15630 and ATN13_1G46240 and ATN13_1G60680 and ATN13_1G71250 and ATN13_2G14110 and ATN13_2G29680 and ATN13_3G30340 and ATN13_3G46510 and ATN13_4G14040

164. photosystem II, EC 1.10.3.9
   2 H2O, water [chloroplast] + 4 H+, proton [chloroplast] + 4 Photon [chloroplast] + 2 Plastoquinone-9 [chloroplast] + 0.0043989 prot_G00052 [chloroplast] + 0.00851752 prot_G00096 [chloroplast] + 0.00585607 prot_G00116 [chloroplast] + 0.00847227 prot_G00118 [chloroplast] + 0.00354605 prot_G00524 [chloroplast] + 0.00411388 prot_G00627 [chloroplast] + 0.0105954 prot_G00649 [chloroplast] + 0.00334461 prot_G00738 [chloroplast] + 0.00747528 prot_G01022 [chloroplast] + 0.00336358 prot_G01572 [chloroplast] + 0.0118793 prot_G01612 [chloroplast] + 0.0170967 prot_G01617 [chloroplast] + 0.0254697 prot_G01618 [chloroplast] + 0.0237644 prot_G01619 [chloroplast] + 0.00342562 prot_P56779 [chloroplast] + 0.00150243 prot_P56781 [chloroplast] + 0.0025454 prot_P56782 [chloroplast] + 0.00239724 prot_P56790 [chloroplast] + 0.00163125 prot_P60129 [chloroplast] + 0.00139477 prot_P61839 [chloroplast] + 0.00161446 prot_P62095 [chloroplast] + 0.00152104 prot_P62100 [chloroplast] + 0.00138054 prot_P62109 [chloroplast] + 0.00172321 prot_P62113 [chloroplast] -> O2, oxygen [chloroplast] + 4 H+, proton [thylakoidLumen] + 2 Plastoquinol-9 [chloroplast]
   Genes: ATN13_CG10190 and ATN13_CG10340 and ATN13_CG10350 and ATN13_CG10600 and ATN13_CG10860 and AtCg00070 and AtCg00080 and AtCg00220 and AtCg00300 and AtCg00550 and AtCg00560 and AtCg00570 and AtCg00580 and AtCg00690 and AtCg00700 and ATN13_1G15630 and ATN13_1G46240 and ATN13_1G60680 and ATN13_1G71250 and ATN13_2G14110 and ATN13_2G29680 and ATN13_3G30340 and ATN13_3G46510 and ATN13_4G14040

165. photosystem II, EC 1.10.3.9
   2 H2O, water [chloroplast] + 4 H+, proton [chloroplast] + 4 Photon [chloroplast] + 2 Plastoquinone-9 [chloroplast] + 0.0043989 prot_G00052 [chloroplast] + 0.00851752 prot_G00096 [chloroplast] + 0.00585607 prot_G00116 [chloroplast] + 0.00847227 prot_G00118 [chloroplast] + 0.00354605 prot_G00524 [chloroplast] + 0.00411388 prot_G00627 [chloroplast] + 0.0105954 prot_G00649 [chloroplast] + 0.00334461 prot_G00738 [chloroplast] + 0.00747528 prot_G01022 [chloroplast] + 0.0170967 prot_G01569 [chloroplast] + 0.00336358 prot_G01572 [chloroplast] + 0.0254697 prot_G01618 [chloroplast] + 0.0237644 prot_G01619 [chloroplast] + 0.0118793 prot_G01623 [chloroplast] + 0.00342562 prot_P56779 [chloroplast] + 0.00150243 prot_P56781 [chloroplast] + 0.0025454 prot_P56782 [chloroplast] + 0.00239724 prot_P56790 [chloroplast] + 0.00163125 prot_P60129 [chloroplast] + 0.00139477 prot_P61839 [chloroplast] + 0.00161446 prot_P62095 [chloroplast] + 0.00152104 prot_P62100 [chloroplast] + 0.00138054 prot_P62109 [chloroplast] + 0.00172321 prot_P62113 [chloroplast] -> O2, oxygen [chloroplast] + 4 H+, proton [thylakoidLumen] + 2 Plastoquinol-9 [chloroplast]
   Genes: ATN13_CG10020 and ATN13_CG10190 and ATN13_CG10350 and ATN13_CG10860 and ATN13_CG10870 and AtCg00070 and AtCg00080 and AtCg00220 and AtCg00300 and AtCg00550 and AtCg00560 and AtCg00570 and AtCg00580 and AtCg00690 and AtCg00700 and ATN13_1G15630 and ATN13_1G46240 and ATN13_1G60680 and ATN13_1G71250 and ATN13_2G14110 and ATN13_2G29680 and ATN13_3G30340 and ATN13_3G46510 and ATN13_4G14040

166. photosystem II, EC 1.10.3.9
   2 H2O, water [chloroplast] + 4 H+, proton [chloroplast] + 4 Photon [chloroplast] + 2 Plastoquinone-9 [chloroplast] + 0.0043989 prot_G00052 [chloroplast] + 0.00851752 prot_G00096 [chloroplast] + 0.00585607 prot_G00116 [chloroplast] + 0.00847227 prot_G00118 [chloroplast] + 0.00354605 prot_G00524 [chloroplast] + 0.00411388 prot_G00627 [chloroplast] + 0.0105954 prot_G00649 [chloroplast] + 0.00334461 prot_G00738 [chloroplast] + 0.00747528 prot_G01022 [chloroplast] + 0.00336358 prot_G01572 [chloroplast] + 0.0118793 prot_G01612 [chloroplast] + 0.0254697 prot_G01616 [chloroplast] + 0.0170967 prot_G01617 [chloroplast] + 0.0237644 prot_G01619 [chloroplast] + 0.00342562 prot_P56779 [chloroplast] + 0.00150243 prot_P56781 [chloroplast] + 0.0025454 prot_P56782 [chloroplast] + 0.00239724 prot_P56790 [chloroplast] + 0.00163125 prot_P60129 [chloroplast] + 0.00139477 prot_P61839 [chloroplast] + 0.00161446 prot_P62095 [chloroplast] + 0.00152104 prot_P62100 [chloroplast] + 0.00138054 prot_P62109 [chloroplast] + 0.00172321 prot_P62113 [chloroplast] -> O2, oxygen [chloroplast] + 4 H+, proton [thylakoidLumen] + 2 Plastoquinol-9 [chloroplast]
   Genes: ATN13_CG10080 and ATN13_CG10340 and ATN13_CG10350 and ATN13_CG10600 and ATN13_CG10860 and AtCg00070 and AtCg00080 and AtCg00220 and AtCg00300 and AtCg00550 and AtCg00560 and AtCg00570 and AtCg00580 and AtCg00690 and AtCg00700 and ATN13_1G15630 and ATN13_1G46240 and ATN13_1G60680 and ATN13_1G71250 and ATN13_2G14110 and ATN13_2G29680 and ATN13_3G30340 and ATN13_3G46510 and ATN13_4G14040

167. photosystem II, EC 1.10.3.9
   2 H2O, water [chloroplast] + 4 H+, proton [chloroplast] + 4 Photon [chloroplast] + 2 Plastoquinone-9 [chloroplast] + 0.0043989 prot_G00052 [chloroplast] + 0.00851752 prot_G00096 [chloroplast] + 0.00585607 prot_G00116 [chloroplast] + 0.00847227 prot_G00118 [chloroplast] + 0.00354605 prot_G00524 [chloroplast] + 0.00411388 prot_G00627 [chloroplast] + 0.0105954 prot_G00649 [chloroplast] + 0.00334461 prot_G00738 [chloroplast] + 0.00747528 prot_G01022 [chloroplast] + 0.0170967 prot_G01569 [chloroplast] + 0.00336358 prot_G01572 [chloroplast] + 0.0254697 prot_G01616 [chloroplast] + 0.0237644 prot_G01619 [chloroplast] + 0.0118793 prot_G01623 [chloroplast] + 0.00342562 prot_P56779 [chloroplast] + 0.00150243 prot_P56781 [chloroplast] + 0.0025454 prot_P56782 [chloroplast] + 0.00239724 prot_P56790 [chloroplast] + 0.00163125 prot_P60129 [chloroplast] + 0.00139477 prot_P61839 [chloroplast] + 0.00161446 prot_P62095 [chloroplast] + 0.00152104 prot_P62100 [chloroplast] + 0.00138054 prot_P62109 [chloroplast] + 0.00172321 prot_P62113 [chloroplast] -> O2, oxygen [chloroplast] + 4 H+, proton [thylakoidLumen] + 2 Plastoquinol-9 [chloroplast]
   Genes: ATN13_CG10020 and ATN13_CG10080 and ATN13_CG10350 and ATN13_CG10860 and ATN13_CG10870 and AtCg00070 and AtCg00080 and AtCg00220 and AtCg00300 and AtCg00550 and AtCg00560 and AtCg00570 and AtCg00580 and AtCg00690 and AtCg00700 and ATN13_1G15630 and ATN13_1G46240 and ATN13_1G60680 and ATN13_1G71250 and ATN13_2G14110 and ATN13_2G29680 and ATN13_3G30340 and ATN13_3G46510 and ATN13_4G14040

168. photosystem II, EC 1.10.3.9
   2 H2O, water [chloroplast] + 4 H+, proton [chloroplast] + 4 Photon [chloroplast] + 2 Plastoquinone-9 [chloroplast] + 0.0043989 prot_G00052 [chloroplast] + 0.00851752 prot_G00096 [chloroplast] + 0.00585607 prot_G00116 [chloroplast] + 0.00847227 prot_G00118 [chloroplast] + 0.00354605 prot_G00524 [chloroplast] + 0.00411388 prot_G00627 [chloroplast] + 0.0105954 prot_G00649 [chloroplast] + 0.00334461 prot_G00738 [chloroplast] + 0.00747528 prot_G01022 [chloroplast] + 0.00336358 prot_G01603 [chloroplast] + 0.0118793 prot_G01612 [chloroplast] + 0.0170967 prot_G01617 [chloroplast] + 0.0254697 prot_G01618 [chloroplast] + 0.0237644 prot_G01619 [chloroplast] + 0.00342562 prot_P56779 [chloroplast] + 0.00150243 prot_P56781 [chloroplast] + 0.0025454 prot_P56782 [chloroplast] + 0.00239724 prot_P56790 [chloroplast] + 0.00163125 prot_P60129 [chloroplast] + 0.00139477 prot_P61839 [chloroplast] + 0.00161446 prot_P62095 [chloroplast] + 0.00152104 prot_P62100 [chloroplast] + 0.00138054 prot_P62109 [chloroplast] + 0.00172321 prot_P62113 [chloroplast] -> O2, oxygen [chloroplast] + 4 H+, proton [thylakoidLumen] + 2 Plastoquinol-9 [chloroplast]
   Genes: ATN13_CG10190 and ATN13_CG10340 and ATN13_CG10350 and ATN13_CG10470 and ATN13_CG10600 and AtCg00070 and AtCg00080 and AtCg00220 and AtCg00300 and AtCg00550 and AtCg00560 and AtCg00570 and AtCg00580 and AtCg00690 and AtCg00700 and ATN13_1G15630 and ATN13_1G46240 and ATN13_1G60680 and ATN13_1G71250 and ATN13_2G14110 and ATN13_2G29680 and ATN13_3G30340 and ATN13_3G46510 and ATN13_4G14040

169. photosystem II, EC 1.10.3.9
   2 H2O, water [chloroplast] + 4 H+, proton [chloroplast] + 4 Photon [chloroplast] + 2 Plastoquinone-9 [chloroplast] + 0.0043989 prot_G00052 [chloroplast] + 0.00851752 prot_G00096 [chloroplast] + 0.00585607 prot_G00116 [chloroplast] + 0.00847227 prot_G00118 [chloroplast] + 0.00354605 prot_G00524 [chloroplast] + 0.00411388 prot_G00627 [chloroplast] + 0.0105954 prot_G00649 [chloroplast] + 0.00334461 prot_G00738 [chloroplast] + 0.00747528 prot_G01022 [chloroplast] + 0.0170967 prot_G01569 [chloroplast] + 0.00336358 prot_G01603 [chloroplast] + 0.0254697 prot_G01618 [chloroplast] + 0.0237644 prot_G01619 [chloroplast] + 0.0118793 prot_G01623 [chloroplast] + 0.00342562 prot_P56779 [chloroplast] + 0.00150243 prot_P56781 [chloroplast] + 0.0025454 prot_P56782 [chloroplast] + 0.00239724 prot_P56790 [chloroplast] + 0.00163125 prot_P60129 [chloroplast] + 0.00139477 prot_P61839 [chloroplast] + 0.00161446 prot_P62095 [chloroplast] + 0.00152104 prot_P62100 [chloroplast] + 0.00138054 prot_P62109 [chloroplast] + 0.00172321 prot_P62113 [chloroplast] -> O2, oxygen [chloroplast] + 4 H+, proton [thylakoidLumen] + 2 Plastoquinol-9 [chloroplast]
   Genes: ATN13_CG10020 and ATN13_CG10190 and ATN13_CG10350 and ATN13_CG10470 and ATN13_CG10870 and AtCg00070 and AtCg00080 and AtCg00220 and AtCg00300 and AtCg00550 and AtCg00560 and AtCg00570 and AtCg00580 and AtCg00690 and AtCg00700 and ATN13_1G15630 and ATN13_1G46240 and ATN13_1G60680 and ATN13_1G71250 and ATN13_2G14110 and ATN13_2G29680 and ATN13_3G30340 and ATN13_3G46510 and ATN13_4G14040

170. photosystem II, EC 1.10.3.9
   2 H2O, water [chloroplast] + 4 H+, proton [chloroplast] + 4 Photon [chloroplast] + 2 Plastoquinone-9 [chloroplast] + 0.0043989 prot_G00052 [chloroplast] + 0.00851752 prot_G00096 [chloroplast] + 0.00585607 prot_G00116 [chloroplast] + 0.00847227 prot_G00118 [chloroplast] + 0.00354605 prot_G00524 [chloroplast] + 0.00411388 prot_G00627 [chloroplast] + 0.0105954 prot_G00649 [chloroplast] + 0.00334461 prot_G00738 [chloroplast] + 0.00747528 prot_G01022 [chloroplast] + 0.00336358 prot_G01603 [chloroplast] + 0.0118793 prot_G01612 [chloroplast] + 0.0254697 prot_G01616 [chloroplast] + 0.0170967 prot_G01617 [chloroplast] + 0.0237644 prot_G01619 [chloroplast] + 0.00342562 prot_P56779 [chloroplast] + 0.00150243 prot_P56781 [chloroplast] + 0.0025454 prot_P56782 [chloroplast] + 0.00239724 prot_P56790 [chloroplast] + 0.00163125 prot_P60129 [chloroplast] + 0.00139477 prot_P61839 [chloroplast] + 0.00161446 prot_P62095 [chloroplast] + 0.00152104 prot_P62100 [chloroplast] + 0.00138054 prot_P62109 [chloroplast] + 0.00172321 prot_P62113 [chloroplast] -> O2, oxygen [chloroplast] + 4 H+, proton [thylakoidLumen] + 2 Plastoquinol-9 [chloroplast]
   Genes: ATN13_CG10080 and ATN13_CG10340 and ATN13_CG10350 and ATN13_CG10470 and ATN13_CG10600 and AtCg00070 and AtCg00080 and AtCg00220 and AtCg00300 and AtCg00550 and AtCg00560 and AtCg00570 and AtCg00580 and AtCg00690 and AtCg00700 and ATN13_1G15630 and ATN13_1G46240 and ATN13_1G60680 and ATN13_1G71250 and ATN13_2G14110 and ATN13_2G29680 and ATN13_3G30340 and ATN13_3G46510 and ATN13_4G14040

171. photosystem II, EC 1.10.3.9
   2 H2O, water [chloroplast] + 4 H+, proton [chloroplast] + 4 Photon [chloroplast] + 2 Plastoquinone-9 [chloroplast] + 0.0043989 prot_G00052 [chloroplast] + 0.00851752 prot_G00096 [chloroplast] + 0.00585607 prot_G00116 [chloroplast] + 0.00847227 prot_G00118 [chloroplast] + 0.00354605 prot_G00524 [chloroplast] + 0.00411388 prot_G00627 [chloroplast] + 0.0105954 prot_G00649 [chloroplast] + 0.00334461 prot_G00738 [chloroplast] + 0.00747528 prot_G01022 [chloroplast] + 0.0170967 prot_G01569 [chloroplast] + 0.00336358 prot_G01603 [chloroplast] + 0.0254697 prot_G01616 [chloroplast] + 0.0237644 prot_G01619 [chloroplast] + 0.0118793 prot_G01623 [chloroplast] + 0.00342562 prot_P56779 [chloroplast] + 0.00150243 prot_P56781 [chloroplast] + 0.0025454 prot_P56782 [chloroplast] + 0.00239724 prot_P56790 [chloroplast] + 0.00163125 prot_P60129 [chloroplast] + 0.00139477 prot_P61839 [chloroplast] + 0.00161446 prot_P62095 [chloroplast] + 0.00152104 prot_P62100 [chloroplast] + 0.00138054 prot_P62109 [chloroplast] + 0.00172321 prot_P62113 [chloroplast] -> O2, oxygen [chloroplast] + 4 H+, proton [thylakoidLumen] + 2 Plastoquinol-9 [chloroplast]
   Genes: ATN13_CG10020 and ATN13_CG10080 and ATN13_CG10350 and ATN13_CG10470 and ATN13_CG10870 and AtCg00070 and AtCg00080 and AtCg00220 and AtCg00300 and AtCg00550 and AtCg00560 and AtCg00570 and AtCg00580 and AtCg00690 and AtCg00700 and ATN13_1G15630 and ATN13_1G46240 and ATN13_1G60680 and ATN13_1G71250 and ATN13_2G14110 and ATN13_2G29680 and ATN13_3G30340 and ATN13_3G46510 and ATN13_4G14040

172. photosystem II, EC 1.10.3.9
   2 H2O, water [chloroplast] + 4 H+, proton [chloroplast] + 4 Photon [chloroplast] + 2 Plastoquinone-9 [chloroplast] + 0.0043989 prot_G00052 [chloroplast] + 0.00851752 prot_G00096 [chloroplast] + 0.00585607 prot_G00116 [chloroplast] + 0.00847227 prot_G00118 [chloroplast] + 0.00354605 prot_G00524 [chloroplast] + 0.00411388 prot_G00627 [chloroplast] + 0.00334461 prot_G00738 [chloroplast] + 0.00721216 prot_G01043 [chloroplast] + 0.0106338 prot_G01316 [chloroplast] + 0.00336358 prot_G01572 [chloroplast] + 0.0118793 prot_G01612 [chloroplast] + 0.0254697 prot_G01616 [chloroplast] + 0.0170967 prot_G01617 [chloroplast] + 0.0237644 prot_G01619 [chloroplast] + 0.00342562 prot_P56779 [chloroplast] + 0.00150243 prot_P56781 [chloroplast] + 0.0025454 prot_P56782 [chloroplast] + 0.00239724 prot_P56790 [chloroplast] + 0.00163125 prot_P60129 [chloroplast] + 0.00139477 prot_P61839 [chloroplast] + 0.00161446 prot_P62095 [chloroplast] + 0.00152104 prot_P62100 [chloroplast] + 0.00138054 prot_P62109 [chloroplast] + 0.00172321 prot_P62113 [chloroplast] -> O2, oxygen [chloroplast] + 4 H+, proton [thylakoidLumen] + 2 Plastoquinol-9 [chloroplast]
   Genes: ATN13_CG10080 and ATN13_CG10340 and ATN13_CG10350 and ATN13_CG10600 and ATN13_CG10860 and AtCg00070 and AtCg00080 and AtCg00220 and AtCg00300 and AtCg00550 and AtCg00560 and AtCg00570 and AtCg00580 and AtCg00690 and AtCg00700 and ATN13_1G15630 and ATN13_1G46240 and ATN13_1G60680 and ATN13_1G71250 and ATN13_2G14110 and ATN13_2G29680 and ATN13_3G30340 and ATN13_4G28240 and ATN13_5G65480

173. photosystem II, EC 1.10.3.9
   2 H2O, water [chloroplast] + 4 H+, proton [chloroplast] + 4 Photon [chloroplast] + 2 Plastoquinone-9 [chloroplast] + 0.0043989 prot_G00052 [chloroplast] + 0.00851752 prot_G00096 [chloroplast] + 0.00585607 prot_G00116 [chloroplast] + 0.00847227 prot_G00118 [chloroplast] + 0.00354605 prot_G00524 [chloroplast] + 0.00411388 prot_G00627 [chloroplast] + 0.0105954 prot_G00649 [chloroplast] + 0.00334461 prot_G00738 [chloroplast] + 0.00747528 prot_G01022 [chloroplast] + 0.00336358 prot_G01572 [chloroplast] + 0.0170967 prot_G01617 [chloroplast] + 0.0254697 prot_G01618 [chloroplast] + 0.0237644 prot_G01619 [chloroplast] + 0.0118793 prot_G01623 [chloroplast] + 0.00342562 prot_P56779 [chloroplast] + 0.00150243 prot_P56781 [chloroplast] + 0.0025454 prot_P56782 [chloroplast] + 0.00239724 prot_P56790 [chloroplast] + 0.00163125 prot_P60129 [chloroplast] + 0.00139477 prot_P61839 [chloroplast] + 0.00161446 prot_P62095 [chloroplast] + 0.00152104 prot_P62100 [chloroplast] + 0.00138054 prot_P62109 [chloroplast] + 0.00172321 prot_P62113 [chloroplast] -> O2, oxygen [chloroplast] + 4 H+, proton [thylakoidLumen] + 2 Plastoquinol-9 [chloroplast]
   Genes: ATN13_CG10020 and ATN13_CG10190 and ATN13_CG10340 and ATN13_CG10350 and ATN13_CG10860 and AtCg00070 and AtCg00080 and AtCg00220 and AtCg00300 and AtCg00550 and AtCg00560 and AtCg00570 and AtCg00580 and AtCg00690 and AtCg00700 and ATN13_1G15630 and ATN13_1G46240 and ATN13_1G60680 and ATN13_1G71250 and ATN13_2G14110 and ATN13_2G29680 and ATN13_3G30340 and ATN13_3G46510 and ATN13_4G14040

174. photosystem II, EC 1.10.3.9
   2 H2O, water [chloroplast] + 4 H+, proton [chloroplast] + 4 Photon [chloroplast] + 2 Plastoquinone-9 [chloroplast] + 0.0043989 prot_G00052 [chloroplast] + 0.00851752 prot_G00096 [chloroplast] + 0.00585607 prot_G00116 [chloroplast] + 0.00847227 prot_G00118 [chloroplast] + 0.00354605 prot_G00524 [chloroplast] + 0.00411388 prot_G00627 [chloroplast] + 0.0105954 prot_G00649 [chloroplast] + 0.00334461 prot_G00738 [chloroplast] + 0.00747528 prot_G01022 [chloroplast] + 0.00336358 prot_G01572 [chloroplast] + 0.0254697 prot_G01616 [chloroplast] + 0.0170967 prot_G01617 [chloroplast] + 0.0237644 prot_G01619 [chloroplast] + 0.0118793 prot_G01623 [chloroplast] + 0.00342562 prot_P56779 [chloroplast] + 0.00150243 prot_P56781 [chloroplast] + 0.0025454 prot_P56782 [chloroplast] + 0.00239724 prot_P56790 [chloroplast] + 0.00163125 prot_P60129 [chloroplast] + 0.00139477 prot_P61839 [chloroplast] + 0.00161446 prot_P62095 [chloroplast] + 0.00152104 prot_P62100 [chloroplast] + 0.00138054 prot_P62109 [chloroplast] + 0.00172321 prot_P62113 [chloroplast] -> O2, oxygen [chloroplast] + 4 H+, proton [thylakoidLumen] + 2 Plastoquinol-9 [chloroplast]
   Genes: ATN13_CG10020 and ATN13_CG10080 and ATN13_CG10340 and ATN13_CG10350 and ATN13_CG10860 and AtCg00070 and AtCg00080 and AtCg00220 and AtCg00300 and AtCg00550 and AtCg00560 and AtCg00570 and AtCg00580 and AtCg00690 and AtCg00700 and ATN13_1G15630 and ATN13_1G46240 and ATN13_1G60680 and ATN13_1G71250 and ATN13_2G14110 and ATN13_2G29680 and ATN13_3G30340 and ATN13_3G46510 and ATN13_4G14040

175. photosystem II, EC 1.10.3.9
   2 H2O, water [chloroplast] + 4 H+, proton [chloroplast] + 4 Photon [chloroplast] + 2 Plastoquinone-9 [chloroplast] + 0.0043989 prot_G00052 [chloroplast] + 0.00851752 prot_G00096 [chloroplast] + 0.00585607 prot_G00116 [chloroplast] + 0.00847227 prot_G00118 [chloroplast] + 0.00354605 prot_G00524 [chloroplast] + 0.00411388 prot_G00627 [chloroplast] + 0.0105954 prot_G00649 [chloroplast] + 0.00334461 prot_G00738 [chloroplast] + 0.00747528 prot_G01022 [chloroplast] + 0.00336358 prot_G01603 [chloroplast] + 0.0170967 prot_G01617 [chloroplast] + 0.0254697 prot_G01618 [chloroplast] + 0.0237644 prot_G01619 [chloroplast] + 0.0118793 prot_G01623 [chloroplast] + 0.00342562 prot_P56779 [chloroplast] + 0.00150243 prot_P56781 [chloroplast] + 0.0025454 prot_P56782 [chloroplast] + 0.00239724 prot_P56790 [chloroplast] + 0.00163125 prot_P60129 [chloroplast] + 0.00139477 prot_P61839 [chloroplast] + 0.00161446 prot_P62095 [chloroplast] + 0.00152104 prot_P62100 [chloroplast] + 0.00138054 prot_P62109 [chloroplast] + 0.00172321 prot_P62113 [chloroplast] -> O2, oxygen [chloroplast] + 4 H+, proton [thylakoidLumen] + 2 Plastoquinol-9 [chloroplast]
   Genes: ATN13_CG10020 and ATN13_CG10190 and ATN13_CG10340 and ATN13_CG10350 and ATN13_CG10470 and AtCg00070 and AtCg00080 and AtCg00220 and AtCg00300 and AtCg00550 and AtCg00560 and AtCg00570 and AtCg00580 and AtCg00690 and AtCg00700 and ATN13_1G15630 and ATN13_1G46240 and ATN13_1G60680 and ATN13_1G71250 and ATN13_2G14110 and ATN13_2G29680 and ATN13_3G30340 and ATN13_3G46510 and ATN13_4G14040

176. photosystem II, EC 1.10.3.9
   2 H2O, water [chloroplast] + 4 H+, proton [chloroplast] + 4 Photon [chloroplast] + 2 Plastoquinone-9 [chloroplast] + 0.0043989 prot_G00052 [chloroplast] + 0.00851752 prot_G00096 [chloroplast] + 0.00585607 prot_G00116 [chloroplast] + 0.00847227 prot_G00118 [chloroplast] + 0.00354605 prot_G00524 [chloroplast] + 0.00411388 prot_G00627 [chloroplast] + 0.0105954 prot_G00649 [chloroplast] + 0.00334461 prot_G00738 [chloroplast] + 0.00747528 prot_G01022 [chloroplast] + 0.00336358 prot_G01603 [chloroplast] + 0.0254697 prot_G01616 [chloroplast] + 0.0170967 prot_G01617 [chloroplast] + 0.0237644 prot_G01619 [chloroplast] + 0.0118793 prot_G01623 [chloroplast] + 0.00342562 prot_P56779 [chloroplast] + 0.00150243 prot_P56781 [chloroplast] + 0.0025454 prot_P56782 [chloroplast] + 0.00239724 prot_P56790 [chloroplast] + 0.00163125 prot_P60129 [chloroplast] + 0.00139477 prot_P61839 [chloroplast] + 0.00161446 prot_P62095 [chloroplast] + 0.00152104 prot_P62100 [chloroplast] + 0.00138054 prot_P62109 [chloroplast] + 0.00172321 prot_P62113 [chloroplast] -> O2, oxygen [chloroplast] + 4 H+, proton [thylakoidLumen] + 2 Plastoquinol-9 [chloroplast]
   Genes: ATN13_CG10020 and ATN13_CG10080 and ATN13_CG10340 and ATN13_CG10350 and ATN13_CG10470 and AtCg00070 and AtCg00080 and AtCg00220 and AtCg00300 and AtCg00550 and AtCg00560 and AtCg00570 and AtCg00580 and AtCg00690 and AtCg00700 and ATN13_1G15630 and ATN13_1G46240 and ATN13_1G60680 and ATN13_1G71250 and ATN13_2G14110 and ATN13_2G29680 and ATN13_3G30340 and ATN13_3G46510 and ATN13_4G14040

177. photosystem II, EC 1.10.3.9
   2 H2O, water [chloroplast] + 4 H+, proton [chloroplast] + 4 Photon [chloroplast] + 2 Plastoquinone-9 [chloroplast] + 0.0043989 prot_G00052 [chloroplast] + 0.00851752 prot_G00096 [chloroplast] + 0.00585607 prot_G00116 [chloroplast] + 0.00847227 prot_G00118 [chloroplast] + 0.00354605 prot_G00524 [chloroplast] + 0.00411388 prot_G00627 [chloroplast] + 0.00334461 prot_G00738 [chloroplast] + 0.00721216 prot_G01043 [chloroplast] + 0.0106338 prot_G01316 [chloroplast] + 0.0170967 prot_G01569 [chloroplast] + 0.00336358 prot_G01572 [chloroplast] + 0.0118793 prot_G01612 [chloroplast] + 0.0254697 prot_G01618 [chloroplast] + 0.0237644 prot_G01619 [chloroplast] + 0.00342562 prot_P56779 [chloroplast] + 0.00150243 prot_P56781 [chloroplast] + 0.0025454 prot_P56782 [chloroplast] + 0.00239724 prot_P56790 [chloroplast] + 0.00163125 prot_P60129 [chloroplast] + 0.00139477 prot_P61839 [chloroplast] + 0.00161446 prot_P62095 [chloroplast] + 0.00152104 prot_P62100 [chloroplast] + 0.00138054 prot_P62109 [chloroplast] + 0.00172321 prot_P62113 [chloroplast] -> O2, oxygen [chloroplast] + 4 H+, proton [thylakoidLumen] + 2 Plastoquinol-9 [chloroplast]
   Genes: ATN13_CG10190 and ATN13_CG10350 and ATN13_CG10600 and ATN13_CG10860 and ATN13_CG10870 and AtCg00070 and AtCg00080 and AtCg00220 and AtCg00300 and AtCg00550 and AtCg00560 and AtCg00570 and AtCg00580 and AtCg00690 and AtCg00700 and ATN13_1G15630 and ATN13_1G46240 and ATN13_1G60680 and ATN13_1G71250 and ATN13_2G14110 and ATN13_2G29680 and ATN13_3G30340 and ATN13_4G28240 and ATN13_5G65480

178. photosystem II, EC 1.10.3.9
   2 H2O, water [chloroplast] + 4 H+, proton [chloroplast] + 4 Photon [chloroplast] + 2 Plastoquinone-9 [chloroplast] + 0.0043989 prot_G00052 [chloroplast] + 0.00851752 prot_G00096 [chloroplast] + 0.00585607 prot_G00116 [chloroplast] + 0.00847227 prot_G00118 [chloroplast] + 0.00354605 prot_G00524 [chloroplast] + 0.00411388 prot_G00627 [chloroplast] + 0.00334461 prot_G00738 [chloroplast] + 0.00721216 prot_G01043 [chloroplast] + 0.0106338 prot_G01316 [chloroplast] + 0.0170967 prot_G01569 [chloroplast] + 0.00336358 prot_G01572 [chloroplast] + 0.0254697 prot_G01616 [chloroplast] + 0.0237644 prot_G01619 [chloroplast] + 0.0118793 prot_G01623 [chloroplast] + 0.00342562 prot_P56779 [chloroplast] + 0.00150243 prot_P56781 [chloroplast] + 0.0025454 prot_P56782 [chloroplast] + 0.00239724 prot_P56790 [chloroplast] + 0.00163125 prot_P60129 [chloroplast] + 0.00139477 prot_P61839 [chloroplast] + 0.00161446 prot_P62095 [chloroplast] + 0.00152104 prot_P62100 [chloroplast] + 0.00138054 prot_P62109 [chloroplast] + 0.00172321 prot_P62113 [chloroplast] -> O2, oxygen [chloroplast] + 4 H+, proton [thylakoidLumen] + 2 Plastoquinol-9 [chloroplast]
   Genes: ATN13_CG10020 and ATN13_CG10080 and ATN13_CG10350 and ATN13_CG10860 and ATN13_CG10870 and AtCg00070 and AtCg00080 and AtCg00220 and AtCg00300 and AtCg00550 and AtCg00560 and AtCg00570 and AtCg00580 and AtCg00690 and AtCg00700 and ATN13_1G15630 and ATN13_1G46240 and ATN13_1G60680 and ATN13_1G71250 and ATN13_2G14110 and ATN13_2G29680 and ATN13_3G30340 and ATN13_4G28240 and ATN13_5G65480

179. photosystem II, EC 1.10.3.9
   2 H2O, water [chloroplast] + 4 H+, proton [chloroplast] + 4 Photon [chloroplast] + 2 Plastoquinone-9 [chloroplast] + 0.0043989 prot_G00052 [chloroplast] + 0.00851752 prot_G00096 [chloroplast] + 0.00585607 prot_G00116 [chloroplast] + 0.00847227 prot_G00118 [chloroplast] + 0.00354605 prot_G00524 [chloroplast] + 0.00411388 prot_G00627 [chloroplast] + 0.00334461 prot_G00738 [chloroplast] + 0.00721216 prot_G01043 [chloroplast] + 0.0106338 prot_G01316 [chloroplast] + 0.00336358 prot_G01603 [chloroplast] + 0.0118793 prot_G01612 [chloroplast] + 0.0170967 prot_G01617 [chloroplast] + 0.0254697 prot_G01618 [chloroplast] + 0.0237644 prot_G01619 [chloroplast] + 0.00342562 prot_P56779 [chloroplast] + 0.00150243 prot_P56781 [chloroplast] + 0.0025454 prot_P56782 [chloroplast] + 0.00239724 prot_P56790 [chloroplast] + 0.00163125 prot_P60129 [chloroplast] + 0.00139477 prot_P61839 [chloroplast] + 0.00161446 prot_P62095 [chloroplast] + 0.00152104 prot_P62100 [chloroplast] + 0.00138054 prot_P62109 [chloroplast] + 0.00172321 prot_P62113 [chloroplast] -> O2, oxygen [chloroplast] + 4 H+, proton [thylakoidLumen] + 2 Plastoquinol-9 [chloroplast]
   Genes: ATN13_CG10190 and ATN13_CG10340 and ATN13_CG10350 and ATN13_CG10470 and ATN13_CG10600 and AtCg00070 and AtCg00080 and AtCg00220 and AtCg00300 and AtCg00550 and AtCg00560 and AtCg00570 and AtCg00580 and AtCg00690 and AtCg00700 and ATN13_1G15630 and ATN13_1G46240 and ATN13_1G60680 and ATN13_1G71250 and ATN13_2G14110 and ATN13_2G29680 and ATN13_3G30340 and ATN13_4G28240 and ATN13_5G65480

180. photosystem II, EC 1.10.3.9
   2 H2O, water [chloroplast] + 4 H+, proton [chloroplast] + 4 Photon [chloroplast] + 2 Plastoquinone-9 [chloroplast] + 0.0043989 prot_G00052 [chloroplast] + 0.00851752 prot_G00096 [chloroplast] + 0.00585607 prot_G00116 [chloroplast] + 0.00847227 prot_G00118 [chloroplast] + 0.00354605 prot_G00524 [chloroplast] + 0.00411388 prot_G00627 [chloroplast] + 0.00334461 prot_G00738 [chloroplast] + 0.00721216 prot_G01043 [chloroplast] + 0.0106338 prot_G01316 [chloroplast] + 0.0170967 prot_G01569 [chloroplast] + 0.00336358 prot_G01603 [chloroplast] + 0.0254697 prot_G01618 [chloroplast] + 0.0237644 prot_G01619 [chloroplast] + 0.0118793 prot_G01623 [chloroplast] + 0.00342562 prot_P56779 [chloroplast] + 0.00150243 prot_P56781 [chloroplast] + 0.0025454 prot_P56782 [chloroplast] + 0.00239724 prot_P56790 [chloroplast] + 0.00163125 prot_P60129 [chloroplast] + 0.00139477 prot_P61839 [chloroplast] + 0.00161446 prot_P62095 [chloroplast] + 0.00152104 prot_P62100 [chloroplast] + 0.00138054 prot_P62109 [chloroplast] + 0.00172321 prot_P62113 [chloroplast] -> O2, oxygen [chloroplast] + 4 H+, proton [thylakoidLumen] + 2 Plastoquinol-9 [chloroplast]
   Genes: ATN13_CG10020 and ATN13_CG10190 and ATN13_CG10350 and ATN13_CG10470 and ATN13_CG10870 and AtCg00070 and AtCg00080 and AtCg00220 and AtCg00300 and AtCg00550 and AtCg00560 and AtCg00570 and AtCg00580 and AtCg00690 and AtCg00700 and ATN13_1G15630 and ATN13_1G46240 and ATN13_1G60680 and ATN13_1G71250 and ATN13_2G14110 and ATN13_2G29680 and ATN13_3G30340 and ATN13_4G28240 and ATN13_5G65480

Subsystem: Lightreactions